One subsystem of Lactobacillus tucceti DSM 20183 (Tjmoutinho/Lactobacillus), a genome-scale metabolic model of Companilactobacillus tucceti: 3 reactions and 1 gene.
The model file names no subsystems; reactions are grouped by the subsystem or pathway that their identifiers have in BiGG, VMH, KEGG or MetaCyc, so a group may be only a fragment of its pathway.

reaction | equation | compartment | EC | gene rule | PMID
rxn07680 | NAD + 3-Hydroxy-OPC8-CoA ⇌ NADH + H+ + 3-Oxo-OPC8-CoA | cytosol | 1.1.1.211, 1.1.1.35 | 1423811_._3_._peg_._1570 | -
rxn07688 | NAD + 3-Hydroxy-OPC4-CoA ⇌ NADH + H+ + 3-Oxo-OPC4-CoA | cytosol | 1.1.1.211, 1.1.1.35 | 1423811_._3_._peg_._1570 | -
rxn07684 | NAD + 3-Hydroxy-OPC6-CoA ⇌ NADH + H+ + 3-Oxo-OPC6-CoA | cytosol | 1.1.1.211, 1.1.1.35 | 1423811_._3_._peg_._1570 | -

Subsystem: alpha-Linolenic acid metabolism